AGORA2 Staphylococcus lugdunensis VCU139: Glycerophospholipid metabolism (part 2 of 2)
Organism: Staphylococcus lugdunensis VCU139
169 reactions and 50 genes.

85. isopentadecanoyl-CDPdiacylglycerolsn-glycerol-3-phosphate 3-phosphatidyltransferase (PGSAI15), EC 2.7.8.5
   CDP-1,2-diisopentadecanoylglycerol (13-methyl-tetradecanoyl, iso-C15) + Glycerol 3-phosphate => CMP + H+ + Phosphatidylglycerophosphate (13-methyltetradecanoyl, iso-C15)  (cytosol)
   Genes: SEVCU139_RS02515 or pgsA
   MetaNetX MNXR28719

86. isohexadecanoyl-glycerol-3-phosphate O-acyltransferase (G3PATI16), EC 2.3.1.15
   Glycerol 3-phosphate + H+ + fa6coa,Iso-C16:0 CoA Isohexadecanoyl-CoA => 1-isohexadecanoyl-sn-glycerol 3-phosphate (14-methyl-pentadecanoyl, iso-C16) + CoA  (cytosol)
   Genes: SEVCU139_RS09780 and SEVCU139_RS00635
   MetaNetX MNXR28667

87. isohexadecanoyl-1-acylglycerol-3-phosphate O-acyltransferase (ACOAAGPATI16), EC 2.3.1.51
   1-isohexadecanoyl-sn-glycerol 3-phosphate (14-methyl-pentadecanoyl, iso-C16) + fa6coa,Iso-C16:0 CoA Isohexadecanoyl-CoA => CoA + H+ + 1,2-diisohexadecanoyl-sn-glycerol 3-phosphate (14-methyl-pentadecanoyl, iso-C16)  (cytosol)
   Genes: AL499_RS00395 or SEVCU139_RS07550
   MetaNetX MNXR28676

88. isohexadecanoyl-phosphatidate cytidylyltransferase (DASYNI16), EC 2.7.7.41
   CTP + H+ + 1,2-diisohexadecanoyl-sn-glycerol 3-phosphate (14-methyl-pentadecanoyl, iso-C16) => CDP-1,2-diisohexadecanoylglycerol (14-methyl-pentadecanoyl, iso-C16) + Diphosphate  (cytosol)
   Genes: SEVCU139_RS00010 or AL499_RS02535
   MetaNetX MNXR80506

89. isohexadecanoyl-CDPdiacylglycerolsn-glycerol-3-phosphate 3-phosphatidyltransferase (PGSAI16), EC 2.7.8.5
   CDP-1,2-diisohexadecanoylglycerol (14-methyl-pentadecanoyl, iso-C16) + Glycerol 3-phosphate => CMP + H+ + Phosphatidylglycerophosphate (14-methylpentadecanoyl, iso-C16)  (cytosol)
   Genes: SEVCU139_RS02515 or pgsA
   MetaNetX MNXR28721

90. isoheptadecanoyl-glycerol-3-phosphate O-acyltransferase (G3PATI17), EC 2.3.1.15
   Glycerol 3-phosphate + fa11coa, Iso-C17:0 CoA Isoheptadecanoyl-CoA => 1-isoheptadecanoyl-sn-glycerol 3-phosphate (15-methyl-hexadecanoyl, iso-C17) + CoA  (cytosol)
   Genes: SEVCU139_RS09780 and SEVCU139_RS00635
   MetaNetX MNXR28662

91. isoheptadecanoyl-1-acylglycerol-3-phosphate O-acyltransferase (ACOAAGPATI17), EC 2.3.1.51
   1-isoheptadecanoyl-sn-glycerol 3-phosphate (15-methyl-hexadecanoyl, iso-C17) + fa11coa, Iso-C17:0 CoA Isoheptadecanoyl-CoA => CoA + 1,2-diisoheptadecanoyl-sn-glycerol 3-phosphate (15-methyl-hexadecanoyl, iso-C17)  (cytosol)
   Genes: SEVCU139_RS07550 or AL499_RS00395
   MetaNetX MNXR28672

92. isoheptadecanoyl-phosphatidate cytidylyltransferase (DASYNI17), EC 2.7.7.41
   CTP + H+ + 1,2-diisoheptadecanoyl-sn-glycerol 3-phosphate (15-methyl-hexadecanoyl, iso-C17) => CDP-1,2-diisoheptadecanoylglycerol (15-methyl-hexadecanoyl, iso-C17) + Diphosphate  (cytosol)
   Genes: AL499_RS02535 or SEVCU139_RS00010
   MetaNetX MNXR80501

93. isoheptadecanoyl-CDPdiacylglycerolsn-glycerol-3-phosphate 3-phosphatidyltransferase (PGSAI17), EC 2.7.8.5
   CDP-1,2-diisoheptadecanoylglycerol (15-methyl-hexadecanoyl, iso-C17) + Glycerol 3-phosphate => CMP + H+ + Phosphatidylglycerophosphate (15-methyl-hexadecanoyl, iso-C17)  (cytosol)
   Genes: SEVCU139_RS02515 or pgsA
   MetaNetX MNXR28716

94. isoheptadecanoyl-Phosphatidylglycerophosphate phosphohydrolase (PGPPI17), EC 3.1.3.27
   H2O + Phosphatidylglycerophosphate (15-methyl-hexadecanoyl, iso-C17) => Phosphatidylglycerol (15-methyl-hexadecanoyl, iso-C17) + phosphate  (cytosol)
   MetaNetX MNXR28722

95. isoheptadecanoyl-CDPdiacylglycerol-serine O-phosphatidyltransferase (PSSAI17), EC 2.7.8.8
   CDP-1,2-diisoheptadecanoylglycerol (15-methyl-hexadecanoyl, iso-C17) + L-serine => CMP + H+ + Phosphatidylserine (15-methyl-hexadecanoyl, iso-C17)  (cytosol)
   MetaNetX MNXR28683

96. isoheptadecanoyl-phosphatidylserine decarboxylase (PSDI17), EC 4.1.1.65
   H+ + Phosphatidylserine (15-methyl-hexadecanoyl, iso-C17) => CO2 + Phosphatidylethanolamine (15-methyl-hexadecanoyl, iso-C17)  (cytosol)
   MetaNetX MNXR28689

97. isoheptadecanoyl-phosphatidic acid phosphatase (PAI17P), EC 3.1.3.4
   H2O + 1,2-diisoheptadecanoyl-sn-glycerol 3-phosphate (15-methyl-hexadecanoyl, iso-C17) => 1,2-Diisoheptadecanoyl-sn-glycerol + phosphate  (cytosol)
   MetaNetX MNXR28695

98. isoheptadecanoyl-Diacylglycerol kinase (IHDGK), EC 2.7.1.107
   1,2-Diisoheptadecanoyl-sn-glycerol + ATP => ADP + H+ + 1,2-diisoheptadecanoyl-sn-glycerol 3-phosphate (15-methyl-hexadecanoyl, iso-C17)  (cytosol)
   Genes: AL499_RS11745
   MetaNetX MNXR28710

99. glycerol-3-phosphate cytidylyltransferase (G3PCT), EC 2.7.7.39
   CTP + Glycerol 3-phosphate + H+ => CDPglycerol + Diphosphate  (cytosol)
   Genes: SEVCU139_RS10205 or tagD
   MetaNetX MNXR99874

100. Glycerol-3-Phosphate Dehydrogenase (NAD) (G3PD1), EC 1.1.1.94
   Glycerol 3-phosphate + NAD+ <=> Dihydroxyacetone phosphate + H+ + NADH  (cytosol)
   Genes: SEVCU139_RS04655 or SEVCU139_RS04655
   MetaNetX MNXR2438

101. Alkaline Phosphatase (ALKP), EC 3.1.3.1
   Dihydroxyacetone phosphate + H2O => glycerone + phosphate  (cytosol)
   Genes: SEVCU139_RS06080 or uptA or AL499_RS08330
   MetaNetX MNXR662

102. glycerol-3-phosphate dehydrogenase (NADP) (G3PD2), EC 1.1.1.94
   Glycerol 3-phosphate + NADP+ => Dihydroxyacetone phosphate + H+ + NADPH  (cytosol)
   Genes: SEVCU139_RS04655 or SEVCU139_RS04655
   Rhea 11099; KEGG R00844; MetaNetX MNXR99877

103. glycerol-3-phosphate dehydrogenase (ubiquinone-8) (G3PD5), EC 1.1.99.5
   Glycerol 3-phosphate + Ubiquinone-8 => Dihydroxyacetone phosphate + Ubiquinol-8  (cytosol)
   Genes: AL499_RS02330 or AL499_RS01535
   MetaNetX MNXR69074

104. glycerol-3-phosphate dehydrogenase (menaquinone-8) (G3PD6), EC 1.1.99.5
   Glycerol 3-phosphate + Menaquinone 8 => Dihydroxyacetone phosphate + Menaquinol 8  (cytosol)
   Genes: SEVCU139_RS02425
   MetaNetX MNXR26706

105. glycerol-3-phosphate dehydrogenase (demethylmenaquinone-8) (G3PD7), EC 1.1.99.5
   2-Demethylmenaquinone 8 + Glycerol 3-phosphate => 2-Demethylmenaquinol 8 + Dihydroxyacetone phosphate  (cytosol)
   Genes: SEVCU139_RS02425
   MetaNetX MNXR69075

106. glycerol 3 phosphate dehydrogenase FAD irreversible (G3PD8i)
   FAD + Glycerol 3-phosphate => Dihydroxyacetone phosphate + FADH2  (cytosol)
   Genes: SEVCU139_RS02425 or (AL499_RS02330 or AL499_RS01535)

107. Glycerophosphodiester glycerophosphohydrolase (GPDGPH)
   Glycerophosphodiester + H2O <=> Glycerol 3-phosphate + H+ + alcohol  (cytosol)
   Genes: AL499_RS00425

108. Phosphatidylserine syntase (n-C18:0) (PSSA180), EC 2.7.8.8
   CDP-1,2-dioctadecanoylglycerol + L-serine => CMP + H+ + phosphatidylserine (dioctadecanoyl, n-C18:0)  (cytosol)
   MetaNetX MNXR69817

109. Phosphatidylserine decarboxylase (n-C18:0) (PSD180), EC 4.1.1.65
   H+ + phosphatidylserine (dioctadecanoyl, n-C18:0) => CO2 + phosphatidylethanolamine (dioctadecanoyl, n-C18:0)  (cytosol)
   MetaNetX MNXR69806

110. anteisopentadecanoyl-UDP-glucosyltransferase (monoglucosyl) (AIPDUDPMG)
   1,2-Dianteisopentadecanoyl-sn-glycerol + UDPglucose <=> H+ + Monoglucosyl-1,2 dianteisopentadecanoylglycerol + UDP  (cytosol)
   Genes: SEVCU139_RS09395
   MetaNetX MNXR80532

111. anteisopentadecanoyl-UDP-glucosyltransferase (diglucosyl) (AIPDUDPG)
   Monoglucosyl-1,2 dianteisopentadecanoylglycerol + UDPglucose <=> Diglucosyl-1,2 dianteisopentadecanoylglycerol + H+ + UDP  (cytosol)
   Genes: SEVCU139_RS09395
   MetaNetX MNXR80523

112. N-Acyl-L-amino-acid amidohydrolase (ALAAH)
   N-Acyl-L-amino acid + H2O <=> R total + H+ + L-2-Amino acid  (cytosol)
   Genes: AL499_RS08430

113. apolipoprotein N acyl transferase (APAT), EC 2.3.1.-
   Acetyl-CoA + H2O + 2,3,4,5-Tetrahydrodipicolinate <=> N Acetyl L 2 amino 6 oxopimelate + CoA  (cytosol)
   Genes: dapD or SEVCU139_RS08680
   MetaNetX MNXR7835

114. CTP:D-fructose-6-phosphate 1-phosphotransferase (CTPF6PT)
   CTP + D-Fructose 6-phosphate <=> CDP + D-Fructose 1,6-bisphosphate + H+  (cytosol)
   Genes: SEVCU139_RS10620 or AL499_RS05620 or SEVCU139_RS10625

115. diacylglycerol kinase (n-C12:0) (DAGK120), EC 2.7.1.107
   1,2-Diacyl-sn-glycerol (didodecanoyl, n-C12:0) + ATP => ADP + H+ + 1,2-didodecanoyl-sn-glycerol 3-phosphate  (cytosol)
   Genes: AL499_RS11745
   MetaNetX MNXR94179

116. diacylglycerol kinase (n-C14:0) (DAGK140), EC 2.7.1.107
   1,2-Diacyl-sn-glycerol (ditetradecanoyl, n-C14:0) + ATP => ADP + H+ + 1,2-ditetradecanoyl-sn-glycerol 3-phosphate  (cytosol)
   Genes: AL499_RS11745
   MetaNetX MNXR94180

117. diacylglycerol kinase (n-C14:1) (DAGK141), EC 2.7.1.107
   1,2-Diacyl-sn-glycerol (ditetradec-7-enoyl, n-C14:1) + ATP => ADP + H+ + 1,2-ditetradec-7-enoyl-sn-glycerol 3-phosphate  (cytosol)
   Genes: AL499_RS11745
   MetaNetX MNXR94181

118. diacylglycerol kinase (n-C16:0) (DAGK160), EC 2.7.1.107
   1,2-Diacyl-sn-glycerol (dihexadecanoyl, n-C16:0) + ATP => ADP + H+ + 1,2-dihexadecanoyl-sn-glycerol 3-phosphate  (cytosol)
   Genes: AL499_RS11745
   MetaNetX MNXR82117

119. diacylglycerol kinase (n-C16:1) (DAGK161), EC 2.7.1.107
   1,2-Diacyl-sn-glycerol (dihexadec-9-enoyl, n-C16:1) + ATP => ADP + H+ + 1,2-dihexadec-9-enoyl-sn-glycerol 3-phosphate  (cytosol)
   Genes: AL499_RS11745
   MetaNetX MNXR94182

120. diacylglycerol kinase (n-C18:0) (DAGK180), EC 2.7.1.107
   1,2-Diacyl-sn-glycerol (dioctadecanoyl, n-C18:0) + ATP => ADP + H+ + 1,2-dioctadecanoyl-sn-glycerol 3-phosphate  (cytosol)
   Genes: AL499_RS11745
   MetaNetX MNXR94183

121. diacylglycerol kinase (n-C18:1) (DAGK181), EC 2.7.1.107
   1,2-Diacyl-sn-glycerol (dioctadec-11-enoyl, n-C18:1) + ATP => ADP + H+ + 1,2-dioctadec-11-enoyl-sn-glycerol 3-phosphate  (cytosol)
   Genes: AL499_RS11745
   MetaNetX MNXR94184

122. Glycerol 1,2-cyclic phosphate 2-glycerophosphohydrolase (GCPGPH)
   Glycerol 1,2-cyclic phosphate + H2O <=> DL-Glyceryl 1-phosphate  (cytosol)
   Genes: AL499_RS00425

123. Glycerophosphodiester Phosphodiesterase (Glycerophosphocholine) (GPDDA1), EC 3.1.4.2, 3.1.4.46
   sn-Glycero-3-phosphocholine + H2O => Choline + Glycerol 3-phosphate + H+  (cytosol)
   Genes: (SEVCU139_RS07580 or SEVCU139_RS11725 or AL499_RS03105) or AL499_RS00425
   Rhea 16064; KEGG R01030; MetaNetX MNXR100410

124. Choline dehydrogenase (NADP) (CHOLDH)
   Choline + NADP+ <=> betaine aldehyde + H+ + NADPH  (cytosol)
   Genes: SEVCU139_RS10415 or AL499_RS08885 or AL499_RS10685

125. Choline Kinase (CHOLK), EC 2.7.1.32
   ATP + Choline => ADP + choline phosphate(1-) + H+  (cytosol)
   Genes: SEVCU139_RS10470 or mvk
   Rhea 12840; KEGG R01021; MetaNetX MNXR96702

126. Lysoplasmalogen Ethanolamine Phosphohydrolase (HMR_7606), EC 3.1.4.38
   1-(1-Alkenyl)-Sn-Glycero-3-Phosphoethanolamine + H2O => 1-(1-Alkenyl)-Sn-Glycerol + O-phosphonatoethanaminium(1-) + H+  (cytosol)
   Genes: WP_002479185.1
   Rhea 36202; KEGG R07380

127. S-Adenosyl-L-Methionine:Ethanolamine-Phosphate N-Methyltransferase (r0480), EC 2.1.1.103
   S-Adenosyl-L-methionine + O-phosphonatoethanaminium(1-) <=> N-methylethanolaminium phosphate(1-) + S-Adenosyl-L-homocysteine + H+  (cytosol)
   Genes: cobA
   KEGG R02037; MetaNetX MNXR105345

128. anteisopentadecanoyl-Diacylglycerol kinase (IAPDGK), EC 2.7.1.107
   1,2-Dianteisopentadecanoyl-sn-glycerol + ATP => ADP + H+ + 1,2-dianteisopentadecanoyl-sn-glycerol 3-phosphate (12-methyl-tetradecanoyl, anteiso-C15)  (cytosol)
   Genes: AL499_RS11745
   MetaNetX MNXR28714

129. isohexadecanoyl-Diacylglycerol kinase (IHXDGK), EC 2.7.1.107
   1,2-Diisohexadecanoyl-sn-glycerol + ATP => ADP + H+ + 1,2-diisohexadecanoyl-sn-glycerol 3-phosphate (14-methyl-pentadecanoyl, iso-C16)  (cytosol)
   Genes: AL499_RS11745
   MetaNetX MNXR28715

130. isopentadecanoyl-Diacylglycerol kinase (IPDGK), EC 2.7.1.107
   1,2-Diisopentadecanoyl-sn-glycerol + ATP => ADP + H+ + 1,2-diisopentadecanoyl-sn-glycerol 3-phosphate (13-methyl-tetradecanoyl, iso-C15)  (cytosol)
   Genes: AL499_RS11745
   MetaNetX MNXR28713

131. isotetradecanoyl-Diacylglycerol kinase (ITDGK), EC 2.7.1.107
   1,2-Diisotetradecanoyl-sn-glycerol + ATP => ADP + H+ + 1,2-diisotetradecanoyl-sn-glycerol 3-phosphate (12-methyl-tridecanoyl, iso-C14)  (cytosol)
   Genes: AL499_RS11745
   MetaNetX MNXR28712

132. Lysolecithin 2,3-acylmutase (LPCHOL23AM)
   2-Acyl-Sn-Glycero-3-Phosphocholine <=> lysophosphatidylcholine  (cytosol)
   Genes: glmM or SEVCU139_RS05265 or SEVCU139_RS05010

133. Lysophospholipase L1 (2-acylglycerophosphoethanolamine, n-C12:0) (LPLIPAL1E120), EC 3.1.1.5
   1-Acyl-sn-glycero-3-phosphoethanolamine (n-C12:0) + H2O => laurate + sn-Glycero-3-phosphoethanolamine + H+  (cytosol)
   Genes: AL499_RS00210 or SEVCU139_RS07365 or SEVCU139_RS02420 or AL499_RS02325
   MetaNetX MNXR94194

134. Glycerophosphodiester phosphodiesterase (Glycerophosphoethanolamine) (GPDDA2), EC 3.1.4.46
   sn-Glycero-3-phosphoethanolamine + H2O => Ethanolamine + Glycerol 3-phosphate + H+  (cytosol)
   Genes: (AL499_RS03105 or SEVCU139_RS11725 or SEVCU139_RS07580) or AL499_RS00425
   MetaNetX MNXR2803

135. Lysophospholipase L1 (2-acylglycerophosphoethanolamine, n-C14:0) (LPLIPAL1E140), EC 3.1.1.5
   1-Acyl-sn-glycero-3-phosphoethanolamine (n-C14:0) + H2O => sn-Glycero-3-phosphoethanolamine + H+ + tetradecanoate (n-C14:0)  (cytosol)
   Genes: AL499_RS00210 or SEVCU139_RS07365 or SEVCU139_RS02420 or AL499_RS02325
   MetaNetX MNXR3277

136. Lysophospholipase L1 (2-acylglycerophosphoethanolamine, n-C14:1) (LPLIPAL1E141), EC 3.1.1.5
   1-Acyl-sn-glycero-3-phosphoethanolamine (n-C14:1) + H2O => sn-Glycero-3-phosphoethanolamine + H+ + tetradecenoate (n-C14:1)  (cytosol)
   Genes: SEVCU139_RS02420 or AL499_RS02325 or AL499_RS00210 or SEVCU139_RS07365
   MetaNetX MNXR94195

137. Lysophospholipase L1 (2-acylglycerophosphoethanolamine, n-C16:0) (LPLIPAL1E160), EC 3.1.1.5
   1-Acyl-sn-glycero-3-phosphoethanolamine (n-C16:0) + H2O => sn-Glycero-3-phosphoethanolamine + H+ + Hexadecanoate (n-C16:0)  (cytosol)
   Genes: SEVCU139_RS02420 or AL499_RS02325 or AL499_RS00210 or SEVCU139_RS07365
   MetaNetX MNXR3279

138. Lysophospholipase L1 (2-acylglycerophosphoethanolamine, n-C16:1) (LPLIPAL1E161), EC 3.1.1.5
   1-Acyl-sn-glycero-3-phosphoethanolamine (n-C16:1) + H2O => sn-Glycero-3-phosphoethanolamine + H+ + Hexadecenoate (n-C16:1)  (cytosol)
   Genes: AL499_RS02325 or SEVCU139_RS02420 or AL499_RS00210 or SEVCU139_RS07365
   MetaNetX MNXR94196

139. Lysophospholipase L1 (2-acylglycerophosphoethanolamine, n-C18:0) (LPLIPAL1E180), EC 3.1.1.5
   1-Acyl-sn-glycero-3-phosphoethanolamine (n-C18:0) + H2O => sn-Glycero-3-phosphoethanolamine + H+ + octadecanoate (n-C18:0)  (cytosol)
   Genes: SEVCU139_RS07365 or AL499_RS00210 or AL499_RS02325 or SEVCU139_RS02420
   MetaNetX MNXR80382

140. Lysophospholipase L1 (2-acylglycerophosphoethanolamine, n-C18:1) (LPLIPAL1E181), EC 3.1.1.5
   1-Acyl-sn-glycero-3-phosphoethanolamine (n-C18:1) + H2O => sn-Glycero-3-phosphoethanolamine + H+ + octadecenoate (n-C18:1)  (cytosol)
   Genes: SEVCU139_RS07365 or AL499_RS00210 or SEVCU139_RS02420 or AL499_RS02325
   MetaNetX MNXR80383

141. Lysophospholipase L1 (2-acylglycerophosphoglycerol, n-C12:0) (LPLIPAL1G120), EC 3.1.1.5
   1-Acyl-sn-glycero-3-phosphoglycerol (n-C12:0) + H2O => laurate + Glycerophosphoglycerol + H+  (cytosol)
   Genes: AL499_RS00210 or SEVCU139_RS07365 or SEVCU139_RS02420 or AL499_RS02325
   MetaNetX MNXR94197

142. Glycerophosphodiester phosphodiesterase (Glycerophosphoglycerol) (GPDDA4), EC 3.1.4.46
   Glycerophosphoglycerol + H2O => Glycerol 3-phosphate + Glycerol + H+  (cytosol)
   Genes: AL499_RS03105 or SEVCU139_RS11725 or SEVCU139_RS07580
   MetaNetX MNXR69183

143. Lysophospholipase L1 (2-acylglycerophosphoglycerol, n-C14:0) (LPLIPAL1G140), EC 3.1.1.5
   1-Acyl-sn-glycero-3-phosphoglycerol (n-C14:0) + H2O => Glycerophosphoglycerol + H+ + tetradecanoate (n-C14:0)  (cytosol)
   Genes: AL499_RS00210 or SEVCU139_RS07365 or SEVCU139_RS02420 or AL499_RS02325
   MetaNetX MNXR94198

144. Lysophospholipase L1 (2-acylglycerophosphoglycerol, n-C14:1) (LPLIPAL1G141), EC 3.1.1.5
   1-Acyl-sn-glycero-3-phosphoglycerol (n-C14:1) + H2O => Glycerophosphoglycerol + H+ + tetradecenoate (n-C14:1)  (cytosol)
   Genes: SEVCU139_RS07365 or AL499_RS00210 or AL499_RS02325 or SEVCU139_RS02420
   MetaNetX MNXR94199

145. Lysophospholipase L1 (2-acylglycerophosphoglycerol, n-C16:0) (LPLIPAL1G160), EC 3.1.1.5
   1-Acyl-sn-glycero-3-phosphoglycerol (n-C16:0) + H2O => Glycerophosphoglycerol + H+ + Hexadecanoate (n-C16:0)  (cytosol)
   Genes: AL499_RS00210 or SEVCU139_RS07365 or AL499_RS02325 or SEVCU139_RS02420
   MetaNetX MNXR94200

146. Lysophospholipase L1 (2-acylglycerophosphoglycerol, n-C16:1) (LPLIPAL1G161), EC 3.1.1.5
   1-Acyl-sn-glycero-3-phosphoglycerol (n-C16:1) + H2O => Glycerophosphoglycerol + H+ + Hexadecenoate (n-C16:1)  (cytosol)
   Genes: SEVCU139_RS02420 or AL499_RS02325 or SEVCU139_RS07365 or AL499_RS00210
   MetaNetX MNXR94201

147. Lysophospholipase L1 (2-acylglycerophosphoglycerol, n-C18:0) (LPLIPAL1G180), EC 3.1.1.5
   1-Acyl-sn-glycero-3-phosphoglycerol (n-C18:0) + H2O => Glycerophosphoglycerol + H+ + octadecanoate (n-C18:0)  (cytosol)
   Genes: AL499_RS00210 or SEVCU139_RS07365 or AL499_RS02325 or SEVCU139_RS02420
   MetaNetX MNXR94202

148. Lysophospholipase L1 (2-acylglycerophosphoglycerol, n-C18:1) (LPLIPAL1G181), EC 3.1.1.5
   1-Acyl-sn-glycero-3-phosphoglycerol (n-C18:1) + H2O => Glycerophosphoglycerol + H+ + octadecenoate (n-C18:1)  (cytosol)
   Genes: AL499_RS02325 or SEVCU139_RS02420 or SEVCU139_RS07365 or AL499_RS00210
   MetaNetX MNXR69346

149. Lysophospholipase L2 (2-acylglycerophosphotidate, n-C12:0) (LPLIPAL2A120), EC 3.1.1.5
   2-dodecanoyl-sn-glycerol 3-phosphate + H2O => laurate + Glycerol 3-phosphate + 2 H+  (cytosol)
   Genes: AL499_RS00210 or SEVCU139_RS07365 or AL499_RS02325 or SEVCU139_RS02420
   MetaNetX MNXR69347

150. Lysophospholipase L2 (2-acylglycerophosphotidate, n-C14:0) (LPLIPAL2A140), EC 3.1.1.5
   2-tetradecanoyl-sn-glycerol 3-phosphate + H2O => Glycerol 3-phosphate + 2 H+ + tetradecanoate (n-C14:0)  (cytosol)
   Genes: SEVCU139_RS07365 or AL499_RS00210 or SEVCU139_RS02420 or AL499_RS02325
   MetaNetX MNXR69348

151. Lysophospholipase L2 (2-acylglycerophosphotidate, n-C14:1) (LPLIPAL2A141), EC 3.1.1.5
   2-tetradec-7-enoyl-sn-glycerol 3-phosphate + H2O => Glycerol 3-phosphate + 2 H+ + tetradecenoate (n-C14:1)  (cytosol)
   Genes: SEVCU139_RS02420 or AL499_RS02325 or SEVCU139_RS07365 or AL499_RS00210
   MetaNetX MNXR69349

152. Lysophospholipase L2 (2-acylglycerophosphotidate, n-C16:0) (LPLIPAL2A160), EC 3.1.1.5
   2-hexadecanoyl-sn-glycerol 3-phosphate + H2O => Glycerol 3-phosphate + 2 H+ + Hexadecanoate (n-C16:0)  (cytosol)
   Genes: SEVCU139_RS02420 or AL499_RS02325 or SEVCU139_RS07365 or AL499_RS00210
   MetaNetX MNXR83224

153. Lysophospholipase L2 (2-acylglycerophosphotidate, n-C16:1) (LPLIPAL2A161), EC 3.1.1.5
   2-hexadec-9-enoyl-sn-glycerol 3-phosphate + H2O => Glycerol 3-phosphate + 2 H+ + Hexadecenoate (n-C16:1)  (cytosol)
   Genes: SEVCU139_RS02420 or AL499_RS02325 or SEVCU139_RS07365 or AL499_RS00210
   MetaNetX MNXR80385

154. Lysophospholipase L2 (2-acylglycerophosphotidate, n-C18:0) (LPLIPAL2A180), EC 3.1.1.5
   2-octadecanoyl-sn-glycerol 3-phosphate + H2O => Glycerol 3-phosphate + 2 H+ + octadecanoate (n-C18:0)  (cytosol)
   Genes: AL499_RS00210 or SEVCU139_RS07365 or AL499_RS02325 or SEVCU139_RS02420
   MetaNetX MNXR83225

155. Lysophospholipase L2 (2-acylglycerophosphotidate, n-C18:1) (LPLIPAL2A181), EC 3.1.1.5
   2-octadec-11-enoyl-sn-glycerol 3-phosphate + H2O => Glycerol 3-phosphate + 2 H+ + octadecenoate (n-C18:1)  (cytosol)
   Genes: SEVCU139_RS02420 or AL499_RS02325 or SEVCU139_RS07365 or AL499_RS00210
   MetaNetX MNXR69352

156. Lysophospholipase L2 (2-acylglycerophosphoethanolamine, n-C12:0) (LPLIPAL2E120), EC 3.1.1.5
   2-Acyl-sn-glycero-3-phosphoethanolamine (n-C12:0) + H2O => laurate + sn-Glycero-3-phosphoethanolamine + H+  (cytosol)
   Genes: SEVCU139_RS02420 or AL499_RS02325 or AL499_RS00210 or SEVCU139_RS07365
   MetaNetX MNXR94217

157. Lysophospholipase L2 (2-acylglycerophosphoethanolamine, n-C14:0) (LPLIPAL2E140), EC 3.1.1.5
   2-Acyl-sn-glycero-3-phosphoethanolamine (n-C14:0) + H2O => sn-Glycero-3-phosphoethanolamine + H+ + tetradecanoate (n-C14:0)  (cytosol)
   Genes: SEVCU139_RS02420 or AL499_RS02325 or SEVCU139_RS07365 or AL499_RS00210
   MetaNetX MNXR3312

158. Lysophospholipase L2 (2-acylglycerophosphoethanolamine, n-C14:1) (LPLIPAL2E141), EC 3.1.1.5
   2-Acyl-sn-glycero-3-phosphoethanolamine (n-C14:1) + H2O => sn-Glycero-3-phosphoethanolamine + H+ + tetradecenoate (n-C14:1)  (cytosol)
   Genes: AL499_RS00210 or SEVCU139_RS07365 or AL499_RS02325 or SEVCU139_RS02420
   MetaNetX MNXR94218

159. Lysophospholipase L2 (2-acylglycerophosphoethanolamine, n-C16:0) (LPLIPAL2E160), EC 3.1.1.5
   2-Acyl-sn-glycero-3-phosphoethanolamine (n-C16:0) + H2O => sn-Glycero-3-phosphoethanolamine + H+ + Hexadecanoate (n-C16:0)  (cytosol)
   Genes: SEVCU139_RS07365 or AL499_RS00210 or SEVCU139_RS02420 or AL499_RS02325
   MetaNetX MNXR69370

160. Lysophospholipase L2 (2-acylglycerophosphoethanolamine, n-C16:1) (LPLIPAL2E161), EC 3.1.1.5
   2-Acyl-sn-glycero-3-phosphoethanolamine (n-C16:1) + H2O => sn-Glycero-3-phosphoethanolamine + H+ + Hexadecenoate (n-C16:1)  (cytosol)
   Genes: SEVCU139_RS07365 or AL499_RS00210 or AL499_RS02325 or SEVCU139_RS02420
   MetaNetX MNXR94219

161. Lysophospholipase L2 (2-acylglycerophosphoethanolamine, n-C18:0) (LPLIPAL2E180), EC 3.1.1.5
   2-Acyl-sn-glycero-3-phosphoethanolamine (n-C18:0) + H2O => sn-Glycero-3-phosphoethanolamine + H+ + octadecanoate (n-C18:0)  (cytosol)
   Genes: AL499_RS00210 or SEVCU139_RS07365 or SEVCU139_RS02420 or AL499_RS02325
   MetaNetX MNXR69371

162. Lysophospholipase L2 (2-acylglycerophosphoethanolamine, n-C18:1) (LPLIPAL2E181), EC 3.1.1.5
   2-Acyl-sn-glycero-3-phosphoethanolamine (n-C18:1) + H2O => sn-Glycero-3-phosphoethanolamine + H+ + octadecenoate (n-C18:1)  (cytosol)
   Genes: SEVCU139_RS02420 or AL499_RS02325 or SEVCU139_RS07365 or AL499_RS00210
   MetaNetX MNXR94220

163. Lysophospholipase L2 (2-acylglycerophosphoglycerol, n-C12:0) (LPLIPAL2G120), EC 3.1.1.5
   2-Acyl-sn-glycero-3-phosphoglycerol (n-C12:0) + H2O => laurate + Glycerophosphoglycerol + H+  (cytosol)
   Genes: SEVCU139_RS02420 or AL499_RS02325 or SEVCU139_RS07365 or AL499_RS00210
   MetaNetX MNXR94221

164. Lysophospholipase L2 (2-acylglycerophosphoglycerol, n-C14:0) (LPLIPAL2G140), EC 3.1.1.5
   2-Acyl-sn-glycero-3-phosphoglycerol (n-C14:0) + H2O => Glycerophosphoglycerol + H+ + tetradecanoate (n-C14:0)  (cytosol)
   Genes: SEVCU139_RS02420 or AL499_RS02325 or SEVCU139_RS07365 or AL499_RS00210
   MetaNetX MNXR94222

165. Lysophospholipase L2 (2-acylglycerophosphoglycerol, n-C14:1) (LPLIPAL2G141), EC 3.1.1.5
   2-Acyl-sn-glycero-3-phosphoglycerol (n-C14:1) + H2O => Glycerophosphoglycerol + H+ + tetradecenoate (n-C14:1)  (cytosol)
   Genes: SEVCU139_RS07365 or AL499_RS00210 or AL499_RS02325 or SEVCU139_RS02420
   MetaNetX MNXR94223

166. Lysophospholipase L2 (2-acylglycerophosphoglycerol, n-C16:0) (LPLIPAL2G160), EC 3.1.1.5
   2-Acyl-sn-glycero-3-phosphoglycerol (n-C16:0) + H2O => Glycerophosphoglycerol + H+ + Hexadecanoate (n-C16:0)  (cytosol)
   Genes: AL499_RS00210 or SEVCU139_RS07365 or SEVCU139_RS02420 or AL499_RS02325
   MetaNetX MNXR94224

167. Lysophospholipase L2 (2-acylglycerophosphoglycerol, n-C16:1) (LPLIPAL2G161), EC 3.1.1.5
   2-Acyl-sn-glycero-3-phosphoglycerol (n-C16:1) + H2O => Glycerophosphoglycerol + H+ + Hexadecenoate (n-C16:1)  (cytosol)
   Genes: SEVCU139_RS02420 or AL499_RS02325 or SEVCU139_RS07365 or AL499_RS00210
   MetaNetX MNXR94225

168. Lysophospholipase L2 (2-acylglycerophosphoglycerol, n-C18:0) (LPLIPAL2G180), EC 3.1.1.5
   2-Acyl-sn-glycero-3-phosphoglycerol (n-C18:0) + H2O => Glycerophosphoglycerol + H+ + octadecanoate (n-C18:0)  (cytosol)
   Genes: AL499_RS00210 or SEVCU139_RS07365 or SEVCU139_RS02420 or AL499_RS02325
   MetaNetX MNXR94226

169. Lysophospholipase L2 (2-acylglycerophosphoglycerol, n-C18:1) (LPLIPAL2G181), EC 3.1.1.5
   2-Acyl-sn-glycero-3-phosphoglycerol (n-C18:1) + H2O => Glycerophosphoglycerol + H+ + octadecenoate (n-C18:1)  (cytosol)
   Genes: AL499_RS00210 or SEVCU139_RS07365 or SEVCU139_RS02420 or AL499_RS02325
   MetaNetX MNXR94227